SRR9205690.asm1 (Gibbons-Lab/2021_microbiome_course_data): Pentose and glucuronate interconversions
Organism: an organism or community that the file does not name
3 reactions and 2 genes.
The model file names no subsystems; reactions are grouped by the subsystem or pathway that their identifiers have in BiGG, VMH, KEGG or MetaCyc, so a group may be only a fragment of its pathway.

reaction | equation | compartment | EC | gene rule | PMID
Alpha-N-arabinofuranosidase | Alpha-L-Arabinan (3 subunits) + 2 H2O → 3 L-Arabinose | extracellular space | - | k141_34_21 | -
D-arabinitol transport in via proton symporter | D-Arabitol [extracellular space] + H+ [extracellular space] → D-Arabitol [cytosol] + H+ [cytosol] | several | - | k141_68_204 | -
D-arabitol dehydrogenase | D-Arabitol + Nicotinamide adenine dinucleotide ⇌ H+ + Nicotinamide adenine dinucleotide - reduced + D-Xylulose | cytosol | 1.1.1.11 | - | -